Path2Models BMID000000140465: Biosynthesis of ansamycins
Organism: Aggregatibacter aphrophilus (strain NJ8700)
1 reaction and 3 genes.
The model assigns no subsystems; reactions are grouped by the KEGG pathway of their KEGG reaction, so a group may be only a fragment of its pathway. Arrows are two-way because the pipeline did not curate directions.

1. sedoheptulose-7-phosphate:D-glyceraldehyde-3-phosphate glycolaldehydetransferase, EC 2.2.1.-, 2.2.1.1
   sedoheptulose 7-phosphate(2-) + 1-deoxy-1-imino-D-erythrose 4-phosphate ⇌ 3-amino-3-deoxy-D-fructose 6-phosphate + D-ribose 5-phosphate  (intracellular)
   Genes: NT05HA_1122 or NT05HA_1123 or NT05HA_1937

Genes: NT05HA_1122, NT05HA_1123, NT05HA_1937